Galactose metabolism in Escherichia coli O26 H11 str CVM10021
Subsystem of AGORA2 Escherichia coli O26 H11 str CVM10021, a genome-scale metabolic model of Escherichia coli O26 H11 str CVM10021, version 2.01. It holds 10 reactions and 10 genes.

1. galactonate dehydratase (GALCTND), EC 4.2.1.6
   D-Galactonate → 2-Dehydro-3-deoxy-D-galactonate + H2O  (cytosol)
   Genes: BC55_RS26245

2. 2-dehydro-3-deoxygalactonokinase (DDGALK), EC 2.7.1.58
   2-Dehydro-3-deoxy-D-galactonate + ATP → 2-Dehydro-3-deoxy-D-galactonate 6-phosphate + ADP + H+  (cytosol)
   Genes: BC55_RS26235

3. 2-dehydro-3-deoxy-6-phosphogalactonate aldolase (DDPGALA), EC 4.1.2.21
   2-Dehydro-3-deoxy-D-galactonate 6-phosphate ⇌ Glyceraldehyde 3-phosphate + Pyruvate  (cytosol)
   Genes: BC55_RS26240

4. Tagatose-bisphosphate aldolase (TGBPA), EC 4.1.2.40
   D-Tagatose 1,6-biphosphate ⇌ Dihydroxyacetone phosphate + Glyceraldehyde 3-phosphate  (cytosol)
   Genes: BC55_RS18650

5. b-galactosidase (LACZ), EC 3.2.1.23
   H2O + Lactose → D-Galactose + D-glucose  (cytosol)
   Genes: BC55_RS22695

6. Galactokinase (GALK), EC 2.7.1.6
   ATP + D-Galactose → ADP + D-galactopyranose 1-phosphate + H+  (cytosol)
   Genes: BC55_RS06625

7. Galactose-1-Phosphate Uridylyltransferase (GALT), EC 2.7.7.10, 2.7.7.64
   D-galactopyranose 1-phosphate + H+ + UTP ⇌ Diphosphate + UDP-D-galactose(2-)  (cytosol)
   Genes: BC55_RS06620

8. UDPglucose 4-Epimerase (UDPG4E), EC 5.1.3.2
   UDPglucose ⇌ UDP-D-galactose(2-)  (cytosol)
   Genes: BC55_RS06615

9. UDPglucose-Hexose-1-Phosphate Uridylyltransferase (UGLT), EC 2.7.7.12
   D-galactopyranose 1-phosphate + UDPglucose ⇌ D-Glucose 1-phosphate + UDP-D-galactose(2-)  (cytosol)

10. UTP-Glucose-1-Phosphate Uridylyltransferase (GALU), EC 2.7.7.9
   D-Glucose 1-phosphate + H+ + UTP ⇌ Diphosphate + UDPglucose  (cytosol)
   Genes: BC55_RS04465 or BC55_RS16285

Genes: BC55_RS26235, BC55_RS26240, BC55_RS26245, BC55_RS06625, BC55_RS06620, BC55_RS04465, BC55_RS16285, BC55_RS22695, BC55_RS18650, BC55_RS06615